# Cardiolipin Biosynthesis CL(16:0/16:0/16:0/18:0) (SMP0026956, PW027833)

Organism: Homo sapiens
Category: Metabolite Pathway / Metabolic

## Summary
Cardiolipin (CL) is an important component of the inner mitochondrial membrane where it constitutes about 20% of the total lipid composition. It is essential for the optimal function of numerous enzymes that are involved in mitochondrial energy metabolism. (Wikipedia) Cardiolipin biosynthesis occurs mainly in the mitochondria, but there also exists an alternative synthesis route for CDP-diacylglycerol that takes place in the endoplasmic reticulum. This second route may supplement this pathway. All membrane-localized enzymes are coloured dark green in the image. First, dihydroxyacetone phosphate (or glycerone phosphate) from glycolysis is used by the cytosolic enzyme glycerol-3-phosphate dehydrogenase [NAD(+)] to synthesize sn-glycerol 3-phosphate. Second, the mitochondrial outer membrane enzyme glycerol-3-phosphate acyltransferase esterifies an acyl-group to the sn-1 position of sn-glycerol 3-phosphate to form 1-acyl-sn-glycerol 3-phosphate (lysophosphatidic acid or LPA). Third, the enzyme 1-acyl-sn-glycerol-3-phosphate acyltransferase converts LPA into phosphatidic acid (PA or 1,2-diacyl-sn-glycerol 3-phosphate) by esterifying an acyl-group to the sn-2 position of the glycerol backbone. PA is then transferred to the inner mitochondrial membrane to continue cardiolipin synthesis. Fourth, magnesium-dependent phosphatidate cytidylyltransferase catalyzes the conversion of PA into CDP-diacylglycerol. Fifth, CDP-diacylglycerol--glycerol-3-phosphate 3-phosphatidyltransferase synthesizes phosphatidylglycerophosphate (PGP). Sixth, phosphatidylglycerophosphatase and protein-tyrosine phosphatase dephosphorylates PGP to form phosphatidylglycerol (PG). Last, cardiolipin synthase catalyzes the synthesis of cardiolipin by transferring a phosphatidyl group from a second CDP-diacylglycerol to PG. It requires a divalent metal cation cofactor.

## Reactions and transport
1. NADH + Dihydroxyacetone phosphate + Hydrogen Ion => NAD + Glycerol 3-phosphate; enzyme: Glycerol-3-phosphate dehydrogenase [NAD(+)], cytoplasmic (GPD1)
2. Palmityl-CoA + Glycerol 3-phosphate => Coenzyme A + LPA(16:0/0:0); enzyme: Glycerol-3-phosphate acyltransferase 1, mitochondrial (GPAM)
3. Palmityl-CoA + LPA(16:0/0:0) => Coenzyme A + PA(16:0/16:0); enzyme: 1-acyl-sn-glycerol-3-phosphate acyltransferase epsilon (AGPAT5)
4. Cytidine triphosphate + PA(16:0/16:0) => Pyrophosphate + CDP-DG(16:0/16:0); enzyme: Phosphatidate cytidylyltransferase 2 (CDS2); EC 2.7.7.41
5. Glycerol 3-phosphate + CDP-DG(16:0/16:0) => Cytidine monophosphate + PGP(16:0/16:0); enzyme: CDP-diacylglycerol--glycerol-3-phosphate 3-phosphatidyltransferase, mitochondrial (PGS1); EC 2.7.8.5
6. Water + PGP(16:0/16:0) => PG(16:0/16:0) + Phosphate; enzyme: Phosphatidylglycerophosphatase and protein-tyrosine phosphatase 1 (PTPMT1)
7. PG(16:0/16:0) + CDP-DG(16:0/18:0) => Cytidine monophosphate + CL(16:0/16:0/16:0/18:0); enzyme: Cardiolipin synthase (CRLS1)

## Linked pathways
Glycolysis via Dihydroxyacetone phosphate

## Proteins
Phosphatidate cytidylyltransferase 2 (CDS2, O95674); Cardiolipin synthase (CRLS1, Q9UJA2); CDP-diacylglycerol--glycerol-3-phosphate 3-phosphatidyltransferase, mitochondrial (PGS1, Q32NB8); Glycerol-3-phosphate acyltransferase 1, mitochondrial (GPAM, Q9HCL2); Glycerol-3-phosphate dehydrogenase [NAD(+)], cytoplasmic (GPD1, P21695); Phosphatidylglycerophosphatase and protein-tyrosine phosphatase 1 (PTPMT1, Q8WUK0); 1-acyl-sn-glycerol-3-phosphate acyltransferase epsilon (AGPAT5, Q9NUQ2)

## Metabolites
CDP-DG(16:0/16:0); CDP-DG(16:0/18:0); CL(16:0/16:0/16:0/18:0); Coenzyme A; Cytidine monophosphate; Cytidine triphosphate; Dihydroxyacetone phosphate; Glycerol 3-phosphate; Hydrogen Ion; LPA(16:0/0:0); NAD; NADH; PA(16:0/16:0); PG(16:0/16:0); PGP(16:0/16:0); Palmityl-CoA; Phosphate; Pyrophosphate; Water

## References
PMID 16678169, PMID 21173190, PMID 22409430, PMID 18238778, PMID 16460752, PMID 24549054, PMID 7772607, PMID 14702039, PMID 17974005